A KEGG organism pathway
Organism: Pyricularia oryzae (Eukaryotes > Fungi > Ascomycetes > Sordariomycetes) (part 6 of 10)
Genes are placed on KEGG's reference pathway by orthology. The organism may not use every step.

Further reactions
  Malonyl-[acp] methyl ester <=> 3-Ketoglutaryl-[acp] methyl ester. Malonyl-[acp] methyl ester + Malonyl-[acyl-carrier protein] <=> 3-Ketoglutaryl-[acp] methyl ester + CO2 + Acyl-carrier protein (R10115, EC 2.3.1.179). Catalysed by 3-oxoacyl-[acyl-carrier-protein] synthase II: MGG_10202.
  3-Ketoglutaryl-[acp] methyl ester <=> 3-Hydroxyglutaryl-[acp] methyl ester. 3-Ketoglutaryl-[acp] methyl ester + NADPH + H+ <=> 3-Hydroxyglutaryl-[acp] methyl ester + NADP+ (R10116, EC 1.1.1.100). Catalysed by 3-oxoacyl-[acyl-carrier protein] reductase: MGG_06660, MGG_07216, MGG_11612.
  Glutaryl-[acp] methyl ester <=> 3-Ketopimeloyl-[acp] methyl ester. Glutaryl-[acp] methyl ester + Malonyl-[acyl-carrier protein] <=> 3-Ketopimeloyl-[acp] methyl ester + CO2 + Acyl-carrier protein (R10119, EC 2.3.1.179). Catalysed by 3-oxoacyl-[acyl-carrier-protein] synthase II: MGG_10202.
  3-Ketopimeloyl-[acp] methyl ester <=> 3-Hydroxypimeloyl-[acp] methyl ester. 3-Ketopimeloyl-[acp] methyl ester + NADPH + H+ <=> 3-Hydroxypimeloyl-[acp] methyl ester + NADP+ (R10120, EC 1.1.1.100). Catalysed by 3-oxoacyl-[acyl-carrier protein] reductase: MGG_06660, MGG_07216, MGG_11612.
  5-Methoxy-2-methyl-3-(all-trans-polyprenyl)benzene-1,4-diol <=> 3-Demethylubiquinol. 5-Methoxy-2-methyl-3-(all-trans-polyprenyl)benzene-1,4-diol + Reduced acceptor + Oxygen <=> 3-Demethylubiquinol + Acceptor + H2O (R12067, EC 1.14.99.60). Catalysed by 3-demethoxyubiquinol 3-hydroxylase: MGG_00959.
  L-Aspartate 4-semialdehyde <=> (2S,4S)-4-Hydroxy-2,3,4,5-tetrahydrodipicolinate. L-Aspartate 4-semialdehyde + Pyruvate <=> (2S,4S)-4-Hydroxy-2,3,4,5-tetrahydrodipicolinate + H2O (R10147, EC 4.3.3.7). Catalysed by 4-hydroxy-tetrahydrodipicolinate synthase: MGG_02231.
  L-Xylulose <=> Xylitol. Xylitol + NADP+ <=> L-Xylulose + NADPH + H+ (R01904, EC 1.1.1.10). Catalysed by L-xylulose reductase: MGG_11927, MGG_13404, MGG_14948; L-xylulose reductase: MGG_07455.
  Xylitol <=> D-Xylulose. Xylitol + NAD+ <=> D-Xylulose + NADH + H+ (R01896, EC 1.1.1.14, 1.1.1.9). Catalysed by L-iditol 2-dehydrogenase: MGG_16969; D-xylulose reductase: MGG_01176.
  D-Xylulose <=> D-Xylulose 5-phosphate. ATP + D-Xylulose <=> ADP + D-Xylulose 5-phosphate (R01639, EC 2.7.1.17). Catalysed by xylulokinase: MGG_12860.
  (GlcNAc)4 (Man)3 (Asn)1 <=> (GlcNAc)5 (Man)3 (Asn)1. UDP-N-acetyl-D-glucosamine + G00015 <=> UDP + G00019 (R05986, EC 2.4.1.144). Catalysed by beta-1,4-mannosyl-glycoprotein beta-1,4-N-acetylglucosaminyltransferase: MGG_04516.
  (GlcA)1 (GlcNAc)1 (S)1 <=> (GlcA)1 (GlcNAc)1. G09660 + H2O <=> G02632 + Sulfate (R07819, EC 3.1.6.14). Catalysed by N-acetylglucosamine-6-sulfatase: MGG_07920, MGG_15457.
  5-Carboxy-2-pentenoyl-CoA <=> (3S)-3-Hydroxyadipyl-CoA. 5-Carboxy-2-pentenoyl-CoA + H2O <=> (3S)-3-Hydroxyadipyl-CoA (R06942, EC 4.2.1.17). Catalysed by enoyl-CoA hydratase: MGG_11223, MGG_12868.
  (3S)-3-Hydroxyadipyl-CoA <=> 3-Oxoadipyl-CoA. (3S)-3-Hydroxyadipyl-CoA + NAD+ <=> 3-Oxoadipyl-CoA + NADH + H+ (R06941, EC 1.1.1.157). Catalysed by 3-hydroxybutyryl-CoA dehydrogenase: MGG_16630.
  Oxaloacetate + Propanoyl-CoA <=> 2-Methylcitrate. 2-Methylcitrate + CoA <=> Propanoyl-CoA + Oxaloacetate + H2O (R00931, EC 2.3.3.5). Catalysed by 2-methylcitrate synthase: MGG_02617.
  2-Methylcitrate <=> (Z)-But-2-ene-1,2,3-tricarboxylate. 2-Methylcitrate <=> (Z)-But-2-ene-1,2,3-tricarboxylate + H2O (R04424, EC 4.2.1.79). Catalysed by 2-methylcitrate dehydratase: MGG_02836.
  (2S,3R)-3-Hydroxybutane-1,2,3-tricarboxylate <=> Succinate. (2S,3R)-3-Hydroxybutane-1,2,3-tricarboxylate <=> Pyruvate + Succinate (R00409, EC 4.1.3.30). Catalysed by isocitrate/methylisocitrate lyase: MGG_02616, MGG_04895.
  D-Fructose 6-phosphate <=> D-Mannose 6-phosphate. D-Mannose 6-phosphate <=> D-Fructose 6-phosphate (R00772, EC 5.3.1.8). Catalysed by mannose-6-phosphate isomerase: MGG_10677.
  Oxaloacetate <=> L-Aspartate. L-Aspartate + 2-Oxoglutarate <=> Oxaloacetate + L-Glutamate (R00355, EC 2.6.1.1). Catalysed by aspartate aminotransferase, cytoplasmic: MGG_04156, MGG_05067; aspartate aminotransferase, mitochondrial: MGG_06530.
  Pyruvate <=> L-Alanine. L-Alanine + 2-Oxoglutarate <=> Pyruvate + L-Glutamate (R00258, EC 2.6.1.2). Catalysed by alanine transaminase: MGG_06503.
  (6Z,9Z,12Z,15Z,18Z,21Z)-3-Oxotetracosahexaenoyl-CoA => (4Z,7Z,10Z,13Z,16Z,19Z)-Docosahexaenoyl-CoA. (4Z,7Z,10Z,13Z,16Z,19Z)-Docosahexaenoyl-CoA + Acetyl-CoA <=> CoA + (6Z,9Z,12Z,15Z,18Z,21Z)-3-Oxotetracosahexaenoyl-CoA (R07937, EC 2.3.1.16, 2.3.1.176). Catalysed by acetyl-CoA acyltransferase 1: MGG_09512, MGG_10700, MGG_13647; sterol carrier protein 2: MGG_02409.
  (6Z,9Z,12Z,15Z,18Z)-3-Oxotetracosapentaenoyl-CoA => (4Z,7Z,10Z,13Z,16Z)-Docosapentaenoyl-CoA. (4Z,7Z,10Z,13Z,16Z)-Docosapentaenoyl-CoA + Acetyl-CoA <=> CoA + (6Z,9Z,12Z,15Z,18Z)-3-Oxotetracosapentaenoyl-CoA (R07953, EC 2.3.1.16, 2.3.1.176). Catalysed by acetyl-CoA acyltransferase 1: MGG_09512, MGG_10700, MGG_13647; sterol carrier protein 2: MGG_02409.
  N-Acetyl-L-citrulline <=> L-Citrulline. N-Acetyl-L-citrulline + H2O <=> Acetate + L-Citrulline (R09107, EC 3.5.1.16). Catalysed by acetylornithine deacetylase: MGG_01970.
  Acetate <=> Acetyl phosphate. ATP + Acetate <=> ADP + Acetyl phosphate (R00315, EC 2.7.2.1). Catalysed by acetate kinase: MGG_13157.
  Acetate <=> Acetyl-CoA. ATP + Acetate + CoA <=> AMP + Diphosphate + Acetyl-CoA (R00235, EC 6.2.1.1). Catalysed by acetyl-CoA synthetase: MGG_03201, MGG_04590.
  2-Oxo-3-hydroxy-4-phosphobutanoate <=> O-Phospho-4-hydroxy-L-threonine. O-Phospho-4-hydroxy-L-threonine + 2-Oxoglutarate <=> 2-Oxo-3-hydroxy-4-phosphobutanoate + L-Glutamate (R05085, EC 2.6.1.52). Catalysed by phosphoserine aminotransferase: MGG_04059.
  Pyridoxine phosphate <=> Pyridoxal phosphate. Pyridoxine phosphate + Oxygen <=> Hydrogen peroxide + Pyridoxal phosphate (R00278, EC 1.4.3.5). Catalysed by pyridoxamine 5'-phosphate oxidase: MGG_01535, MGG_16755.
  D-Galactonate <=> 2-Dehydro-3-deoxy-D-galactonate. D-Galactonate <=> 2-Dehydro-3-deoxy-D-galactonate + H2O (R03033, EC 4.2.1.6). Catalysed by galactonate dehydratase: MGG_07935.
  17alpha-Hydroxyprogesterone <=> 5alpha-Pregnan-17alpha-ol-3,20-dione. 5alpha-Pregnan-17alpha-ol-3,20-dione + NADP+ <=> 17alpha-Hydroxyprogesterone + NADPH + H+ (R13215, EC 1.3.1.22). Catalysed by 3-oxo-5-alpha-steroid 4-dehydrogenase 1: MGG_03905.
  2-trans,6-trans-Farnesal <=> Farnesoic acid. 2-trans,6-trans-Farnesal + NAD+ + H2O <=> Farnesoic acid + NADH + H+ (R08146, EC 1.2.1.3). Catalysed by aldehyde dehydrogenase (NAD+): MGG_00719, MGG_03900, MGG_05008, MGG_06551, MGG_07890.
  L-Threonine <=> 2-Oxobutanoate. L-Threonine <=> 2-Oxobutanoate + Ammonia (R00996, EC 4.3.1.19). Catalysed by threonine dehydratase: MGG_07224, MGG_09501; L-serine/L-threonine ammonia-lyase: MGG_06950, MGG_17828.
  L-Cystathionine <=> L-Cysteine. L-Cystathionine + H2O <=> L-Cysteine + Ammonia + 2-Oxobutanoate (R01001, EC 4.4.1.1). Catalysed by cystathionine gamma-lyase: MGG_10380.
  Ammonia <=> L-Glutamine. ATP + L-Glutamate + Ammonia <=> ADP + Orthophosphate + L-Glutamine (R00253, EC 6.3.1.2). Catalysed by glutamine synthetase: MGG_02538, MGG_06888, MGG_14279.
  (2R)-3-Sulfolactate <=> 3-Sulfopyruvate. (2R)-3-Sulfolactate + NAD+ <=> 3-Sulfopyruvate + NADH + H+ (R07136, EC 1.1.1.37). Catalysed by malate dehydrogenase: MGG_08835, MGG_09367.
  O-Phospho-L-homoserine <=> L-Threonine. O-Phospho-L-homoserine + H2O <=> L-Threonine + Orthophosphate (R01466, EC 4.2.3.1). Catalysed by threonine synthase: MGG_03889, MGG_08923.
  (GlcNAc)2 (Man)5 (Asn)1 => (GlcNAc)2 (Man)9 (Asn)1. GDP-D-mannose + G10694 <=> GDP + G01813 (R08599, EC 2.4.1.232). Catalysed by alpha 1,6-mannosyltransferase: MGG_02859, MGG_05011, MGG_08652.
  3-Aminopropanal <=> beta-Alanine. 3-Aminopropanal + NAD+ + H2O <=> beta-Alanine + NADH + H+ (R00904, EC 1.2.1.3). Catalysed by aldehyde dehydrogenase (NAD+): MGG_00719, MGG_03900, MGG_05008, MGG_06551, MGG_07890.
  N-Acetyl-alpha-D-galactosamine 1-phosphate <=> UDP-N-acetyl-D-galactosamine. UTP + N-Acetyl-alpha-D-galactosamine 1-phosphate <=> Diphosphate + UDP-N-acetyl-D-galactosamine (R10183, EC 2.7.7.83). Catalysed by UDP-N-acetylglucosamine/UDP-N-acetylgalactosamine diphosphorylase: MGG_15671.
  Testosterone <=> Dihydrotestosterone. Dihydrotestosterone + NADP+ <=> Testosterone + NADPH + H+ (R02497, EC 1.3.1.22). Catalysed by 3-oxo-5-alpha-steroid 4-dehydrogenase 1: MGG_03905; 3-oxo-5-alpha-steroid 4-dehydrogenase 3 / polyprenol reductase: MGG_13163.
  1D-myo-Inositol 3-phosphate <=> myo-Inositol. 1D-myo-Inositol 3-phosphate + H2O <=> myo-Inositol + Orthophosphate (R01187, EC 3.1.3.25). Catalysed by myo-inositol-1(or 4)-monophosphatase: MGG_06165, MGG_15250.
  L-Tyrosine <=> 3,4-Dihydroxy-L-phenylalanine. L-Tyrosine + Oxygen <=> 3,4-Dihydroxy-L-phenylalanine + H2O (R00731, EC 1.14.18.1). Catalysed by tyrosinase: MGG_01571, MGG_02508, MGG_03962, MGG_05862, MGG_05914, MGG_06169, MGG_07419, MGG_07585, MGG_08455, MGG_09614, MGG_10561, MGG_10585, MGG_11274, MGG_11545, MGG_13937, MGG_14157, MGG_14598.
  (S)-Malate <=> Pyruvate + CO2. (S)-Malate + NADP+ <=> Pyruvate + CO2 + NADPH + H+ (R00216, EC 1.1.1.40). Catalysed by malate dehydrogenase (oxaloacetate-decarboxylating)(NADP+): MGG_08173.
  D-erythro-3-Methylmalate <=> 2-Oxobutanoate. 2-Oxobutanoate + CO2 + NADH + H+ <=> D-erythro-3-Methylmalate + NAD+ (R00994, EC 1.1.1.85). Catalysed by 3-isopropylmalate dehydrogenase: MGG_05223, MGG_09813.
  [Lipoyl-carrier protein E2]-N6-octanoyl-L-lysine <=> Enzyme N6-(dihydrolipoyl)lysine. [Lipoyl-carrier protein E2]-N6-octanoyl-L-lysine + [Fe-S] cluster scaffold protein carrying a [4Fe-4S]2+ cluster + 2 S-Adenosyl-L-methionine + 2 Reduced [2Fe-2S] ferredoxin + 8 H+ <=> Enzyme N6-(dihydrolipoyl)lysine + [Fe-S] cluster scaffold protein + 2 Hydrogen sulfide + 4 Fe2+ + 2 L-Methionine + 2 5'-Deoxyadenosine + 2 Oxidized [2Fe-2S] ferredoxin (R12423, EC 2.8.1.8). Catalysed by lipoyl synthase: MGG_02691.
  2,5-Dioxopentanoate <=> 2-Oxoglutarate. 2,5-Dioxopentanoate + NADP+ + H2O <=> 2-Oxoglutarate + NADPH + H+ (R00264, EC 1.2.1.3). Catalysed by aldehyde dehydrogenase (NAD+): MGG_00719, MGG_03900, MGG_05008, MGG_06551, MGG_07890.
  Guanine <=> Xanthine. Guanine + H2O <=> Xanthine + Ammonia (R01676, EC 3.5.4.3). Catalysed by guanine deaminase: MGG_04119, MGG_13308.
  Chanoclavine-I <=> Chanoclavine-I aldehyde. Chanoclavine-I + NAD+ <=> Chanoclavine-I aldehyde + NADH + H+ (R10128, EC 1.1.1.332). Catalysed by chanoclavine-I dehydrogenase: MGG_02225, MGG_09087.
  5-(2-Hydroxyethyl)-4-methylthiazole <=> 4-Methyl-5-(2-phosphooxyethyl)thiazole. ATP + 5-(2-Hydroxyethyl)-4-methylthiazole <=> ADP + 4-Methyl-5-(2-phosphooxyethyl)thiazole (R04448, EC 2.7.1.50). Catalysed by thiamine-phosphate diphosphorylase / hydroxyethylthiazole kinase: MGG_06448.
  4-Amino-5-hydroxymethyl-2-methylpyrimidine <=> 4-Amino-2-methyl-5-(phosphooxymethyl)pyrimidine. ATP + 4-Amino-5-hydroxymethyl-2-methylpyrimidine <=> ADP + 4-Amino-2-methyl-5-(phosphooxymethyl)pyrimidine (R03471, EC 2.7.1.49). Catalysed by hydroxymethylpyrimidine/phosphomethylpyrimidine kinase / thiaminase: MGG_16900.
  4-Amino-5-hydroxymethyl-2-methylpyrimidine diphosphate + 4-Methyl-5-(2-phosphooxyethyl)thiazole <=> Thiamin monophosphate. 4-Amino-5-hydroxymethyl-2-methylpyrimidine diphosphate + 4-Methyl-5-(2-phosphooxyethyl)thiazole <=> Diphosphate + Thiamin monophosphate (R03223, EC 2.5.1.3). Catalysed by thiamine-phosphate diphosphorylase / hydroxyethylthiazole kinase: MGG_06448.
  1D-myo-Inositol 1,3,4,6-tetrakisphosphate <=> 1D-myo-Inositol 1,3,4,5,6-pentakisphosphate. ATP + 1D-myo-Inositol 1,3,4,6-tetrakisphosphate <=> ADP + 1D-myo-Inositol 1,3,4,5,6-pentakisphosphate (R03478, EC 2.7.1.140). Catalysed by inositol-polyphosphate multikinase: MGG_14150.
  1D-myo-Inositol 1,3,4,5,6-pentakisphosphate <=> Phytic acid. Phytic acid + ADP <=> 1D-myo-Inositol 1,3,4,5,6-pentakisphosphate + ATP (R05202, EC 2.7.1.158). Catalysed by inositol-pentakisphosphate 2-kinase: MGG_05177.
  L-Arogenate <=> L-Phenylalanine. L-Arogenate <=> L-Phenylalanine + H2O + CO2 (R00691, EC 4.2.1.51, 4.2.1.91). Catalysed by cyclohexadienyl dehydratase: MGG_01438; prephenate dehydratase: MGG_14843.
  L-Glutamate 5-semialdehyde <=> L-Glutamate. L-Glutamate 5-semialdehyde + NADP+ + H2O <=> L-Glutamate + NADPH + H+ (R13148, EC 1.2.1.88). Catalysed by 1-pyrroline-5-carboxylate dehydrogenase: MGG_17513.
  myo-Inositol <=> D-Glucuronate. myo-Inositol + Oxygen <=> D-Glucuronate + H2O (R01184, EC 1.13.99.1). Catalysed by inositol oxygenase: MGG_09462.
  O-Acetyl-L-serine + Hydrogen sulfide <=> L-Cysteine. O-Acetyl-L-serine + Hydrogen sulfide <=> L-Cysteine + Acetate (R00897, EC 2.5.1.47). Catalysed by cysteine synthase: MGG_06466, MGG_13510; O-acetylhomoserine/O-acetylserine sulfhydrylase: MGG_07195.
  N-Acylsphingosine <=> Glucosylceramide. UDP-glucose + N-Acylsphingosine <=> UDP + Glucosylceramide (R01497, EC 2.4.1.80). Catalysed by ceramide glucosyltransferase: MGG_10668.
  Betaine aldehyde <=> Betaine. Betaine aldehyde + NAD+ + H2O <=> Betaine + NADH + 2 H+ (R02565, EC 1.2.1.8). Catalysed by betaine-aldehyde dehydrogenase: MGG_09456.
  Betaine aldehyde <=> Betaine. Betaine aldehyde + NADP+ + H2O <=> Betaine + NADPH + 2 H+ (R02566, EC 1.2.1.8). Catalysed by betaine-aldehyde dehydrogenase: MGG_09456.
  UDP-alpha-D-galactose <=> UDP-alpha-D-galactofuranose (R00505, EC 5.4.99.9). Catalysed by UDP-galactopyranose mutase: MGG_06695.
  Hexadecanoic acid <=> Palmitoyl-CoA. ATP + Hexadecanoic acid + CoA <=> AMP + Palmitoyl-CoA + Diphosphate (R01280, EC 6.2.1.3). Catalysed by long-chain-fatty-acid---CoA ligase: MGG_01551, MGG_04956, MGG_07197.
  Ubiquinone + NADH + H+ => Ubiquinol + NAD+. Ubiquinone + NADH + H+ + 4 H+ <=> Ubiquinol + NAD+ + 4 H+ (R11945, EC 7.1.1.2). Catalysed by NADH dehydrogenase (ubiquinone) Fe-S protein 1: MGG_03155; NADH dehydrogenase (ubiquinone) Fe-S protein 2: MGG_09285; NADH dehydrogenase (ubiquinone) Fe-S protein 3: MGG_01333; NADH dehydrogenase (ubiquinone) Fe-S protein 7: MGG_10805, MGG_12387; NADH dehydrogenase (ubiquinone) Fe-S protein 8: MGG_03483; NADH dehydrogenase (ubiquinone) flavoprotein 1: MGG_00647; NADH dehydrogenase (ubiquinone) flavoprotein 2: MGG_07301.
  Ubiquinone + Succinate <=> Ubiquinol + Fumarate (R13223, EC 1.3.5.1). Catalysed by succinate dehydrogenase (ubiquinone) flavoprotein subunit: MGG_00168; succinate dehydrogenase (ubiquinone) iron-sulfur subunit: MGG_00167.
  D-Ribose 5-phosphate <=> 5-Phospho-alpha-D-ribose 1-diphosphate. ATP + D-Ribose 5-phosphate <=> AMP + 5-Phospho-alpha-D-ribose 1-diphosphate (R01049, EC 2.7.6.1). Catalysed by ribose-phosphate pyrophosphokinase: MGG_01828, MGG_06678, MGG_07148.
  (Glc)3 (GlcNAc)2 (Man)9 (PP-Dol)1 + Protein asparagine <=> Dolichyl diphosphate + (Glc)3 (GlcNAc)2 (Man)9 (Asn)1. Protein asparagine + G00008 <=> Dolichyl diphosphate + G00009 (R05976, EC 2.4.99.18). Catalysed by dolichyl-diphosphooligosaccharide---protein glycosyltransferase subunit 4: MGG_06667; dolichyl-diphosphooligosaccharide---protein glycosyltransferase: MGG_04773; dolichyl-diphosphooligosaccharide---protein glycosyltransferase subunit 1 (ribophorin I): MGG_09287; dolichyl-diphosphooligosaccharide---protein glycosyltransferase subunit 2 (ribophorin II): MGG_03687; dolichyl-diphosphooligosaccharide---protein glycosyltransferase subunit DAD1/OST2: MGG_05758; dolichyl-diphosphooligosaccharide---protein glycosyltransferase subunit 3/6: MGG_04500; dolichyl-diphosphooligosaccharide---protein glycosyltransferase subunit DDOST/WBP1: MGG_02821.
  ADP + Orthophosphate <=> ATP + H2O. ATP + H2O <=> ADP + Orthophosphate (R00086, EC 3.6.1.5). Catalysed by Golgi apyrase: MGG_07077.
  D-Ribose 5-phosphate + D-Glyceraldehyde 3-phosphate + L-Glutamine <=> Pyridoxal phosphate. D-Ribose 5-phosphate + D-Glyceraldehyde 3-phosphate + L-Glutamine <=> Pyridoxal phosphate + L-Glutamate + 3 H2O + Orthophosphate (R10089, EC 4.3.3.6). Catalysed by pyridoxal 5'-phosphate synthase pdxS subunit: MGG_05980; pyridoxal 5'-phosphate synthase pdxT subunit: MGG_05981.
  2-Oxoadipate <=> Glutaryl-CoA. 2-Oxoadipate + CoA + NAD+ <=> Glutaryl-CoA + CO2 + NADH + H+ (R01933, EC 1.2.1.-). Catalysed by dihydrolipoyl dehydrogenase: MGG_17072; 2-oxoglutarate dehydrogenase E2 component (dihydrolipoamide succinyltransferase): MGG_03149.
  3-Dehydroshikimate <=> 3,4-Dihydroxybenzoate. 3-Dehydroshikimate <=> 3,4-Dihydroxybenzoate + H2O (R01627, EC 4.2.1.118). Catalysed by 3-dehydroshikimate dehydratase: MGG_07780.
  Malonyl-[acyl-carrier protein] + Hexadecanoyl-[acp] <=> 3-Oxostearoyl-[acp]. Hexadecanoyl-[acp] + Malonyl-[acyl-carrier protein] <=> 3-Oxostearoyl-[acp] + Acyl-carrier protein + CO2 (R07762, EC 2.3.1.179, 2.3.1.199). Catalysed by 3-oxoacyl-[acyl-carrier-protein] synthase II: MGG_10202; fatty acid elongase 3: MGG_07280.
  3-Oxostearoyl-[acp] <=> (3R)-3-Hydroxyoctadecanoyl-[acyl-carrier protein]. 3-Oxostearoyl-[acp] + NADPH + H+ <=> (3R)-3-Hydroxyoctadecanoyl-[acyl-carrier protein] + NADP+ (R07763, EC 1.1.1.100). Catalysed by 3-oxoacyl-[acyl-carrier protein] reductase: MGG_06660, MGG_07216, MGG_11612.
  Octanoic acid <=> [Lipoyl-carrier protein E2]-N6-octanoyl-L-lysine. ATP + Octanoic acid + Lipoyl-carrier protein E2 <=> [Lipoyl-carrier protein E2]-N6-octanoyl-L-lysine + AMP + Diphosphate (R12429, EC 6.3.1.20). Catalysed by lipoate---protein ligase: MGG_03282.
  Hexadecanoic acid <=> Palmitoyl-CoA. Palmitoyl-CoA + H2O <=> CoA + Hexadecanoic acid (R01274, EC 3.1.2.22). Catalysed by palmitoyl-protein thioesterase: MGG_04920.
  Palmitoyl-CoA + Retinol <=> CoA + Retinyl palmitate (R02367, EC 2.3.1.76). Catalysed by diacylglycerol O-acyltransferase 1: MGG_05326.
  Retinol <=> Retinal. Retinol + NAD+ <=> Retinal + NADH + H+ (R02124, EC 1.1.1.1). Catalysed by S-(hydroxymethyl)glutathione dehydrogenase / alcohol dehydrogenase: MGG_06011; alcohol dehydrogenase, propanol-preferring: MGG_00057, MGG_03880, MGG_17803.
  Links Retinol and Retinyl ester. Acyl-CoA + Retinol <=> CoA + Retinyl ester (R02366, EC 2.3.1.76). Catalysed by diacylglycerol O-acyltransferase 1: MGG_05326.
  11-cis-Retinol <=> 11-cis-Retinyl palmitate. Palmitoyl-CoA + 11-cis-Retinol <=> CoA + 11-cis-Retinyl palmitate (R08381, EC 2.3.1.76). Catalysed by diacylglycerol O-acyltransferase 1: MGG_05326.
  CoA <=> Acyl-carrier protein. CoA + Apo-[acyl-carrier protein] <=> Adenosine 3',5'-bisphosphate + Acyl-carrier protein (R01625, EC 2.7.8.7, 2.7.8.-). Catalysed by holo-[acyl-carrier protein] synthase: MGG_01460; 4'-phosphopantetheinyl transferase: MGG_17878.
  Hexadecanoyl-[acp] <=> Palmitoyl-CoA. Hexadecanoyl-[acp] + CoA <=> Palmitoyl-CoA + Acyl-carrier protein (R10700, EC 2.3.1.86). Catalysed by fatty acid synthase subunit beta, fungi type: MGG_04118.
  Malonyl-CoA <=> Very-long-chain 3-oxoacyl-CoA. Very-long-chain acyl-CoA + Malonyl-CoA <=> Very-long-chain 3-oxoacyl-CoA + CO2 + CoA (R10825, EC 2.3.1.199). Catalysed by fatty acid elongase 3: MGG_07280.
  Acetoacetyl-CoA <=> Acetoacetate. Succinyl-CoA + Acetoacetate <=> Succinate + Acetoacetyl-CoA (R00410, EC 2.8.3.5). Catalysed by 3-oxoacid CoA-transferase: MGG_11480.
  Acetoacetyl-CoA <=> Acetoacetate. ATP + Acetoacetate + CoA <=> AMP + Diphosphate + Acetoacetyl-CoA (R01357, EC 6.2.1.16). Catalysed by acetoacetyl-CoA synthetase: MGG_05196, MGG_12999.
  Acetoacetyl-CoA <=> (S)-3-Hydroxybutanoyl-CoA. (S)-3-Hydroxybutanoyl-CoA + NADP+ <=> Acetoacetyl-CoA + NADPH + H+ (R01976, EC 1.1.1.157). Catalysed by 3-hydroxybutyryl-CoA dehydrogenase: MGG_16630.
  Episterol <=> 5,7,24(28)-Ergostatrienol. Episterol + 2 Ferrocytochrome b5 + Oxygen + 2 H+ <=> 5,7,24(28)-Ergostatrienol + 2 Ferricytochrome b5 + 2 H2O (R07505). Catalysed by Delta7-sterol 5-desaturase: MGG_08832.
  24-Methylenecholesterol <=> 24-epi-Campesterol. 24-Methylenecholesterol + NADPH + H+ <=> 24-epi-Campesterol + NADP+ (R11096, EC 1.3.1.-). Catalysed by Delta24-sterol reductase: MGG_01030, MGG_16834.
  Carnosine <=> beta-Alanyl-N(pi)-methyl-L-histidine. S-Adenosyl-L-methionine + Carnosine <=> S-Adenosyl-L-homocysteine + beta-Alanyl-N(pi)-methyl-L-histidine (R02144, EC 2.1.1.22). Catalysed by carnosine N-methyltransferase: MGG_09217.
  3-Oxopropanoate <=> beta-Alanine. beta-Alanine + 2-Oxoglutarate <=> 3-Oxopropanoate + L-Glutamate (R00908, EC 2.6.1.19). Catalysed by 4-aminobutyrate aminotransferase / (S)-3-amino-2-methylpropionate transaminase: MGG_01662.
  Methylmalonate <=> (R)-Methylmalonyl-CoA. Methylmalonate + CoA + ATP <=> (R)-Methylmalonyl-CoA + AMP + Diphosphate (R03383, EC 6.2.1.-). Catalysed by malonyl-CoA/methylmalonyl-CoA synthetase: MGG_04646.
  Propanoyl-CoA <=> 2-Methylacetoacetyl-CoA. Propanoyl-CoA + Acetyl-CoA <=> CoA + 2-Methylacetoacetyl-CoA (R00927, EC 2.3.1.16). Catalysed by acetyl-CoA acyltransferase 1: MGG_09512, MGG_10700, MGG_13647.
  Propanoyl-CoA <=> Enzyme N6-(S-propyldihydrolipoyl)lysine. Propanoyl-CoA + Enzyme N6-(dihydrolipoyl)lysine <=> CoA + Enzyme N6-(S-propyldihydrolipoyl)lysine (R10998, EC 2.3.1.168). Catalysed by 2-oxoisovalerate dehydrogenase E2 component (dihydrolipoyl transacylase): MGG_04449.
  L-Glutamate <=> L-Glutamine. L-Glutamine + H2O <=> L-Glutamate + Ammonia (R00256, EC 6.3.5.5). Catalysed by carbamoyl-phosphate synthase large subunit: MGG_04503; carbamoyl-phosphate synthase small subunit: MGG_01743; carbamoyl-phosphate synthase / aspartate carbamoyltransferase: MGG_01537.
  2-Oxoglutarate <=> L-Glutamate. 2 L-Glutamate + NAD+ <=> L-Glutamine + 2-Oxoglutarate + NADH + H+ (R00093, EC 1.4.1.14). Catalysed by glutamate synthase (NADH): MGG_07187.
  L-Glutamate <=> (S)-1-Pyrroline-5-carboxylate. (S)-1-Pyrroline-5-carboxylate + NAD+ + 2 H2O <=> L-Glutamate + NADH + H+ (R00707, EC 1.2.1.88). Catalysed by 1-pyrroline-5-carboxylate dehydrogenase: MGG_17513.
  2-Oxoglutarate <=> L-Glutamate. L-Glutamate + NAD+ + H2O <=> 2-Oxoglutarate + Ammonia + NADH + H+ (R00243, EC 1.4.1.2). Catalysed by glutamate dehydrogenase: MGG_05247.
  Glycine + 2-Oxoglutarate <=> Glyoxylate + L-Glutamate. Glycine + H2O + Oxygen <=> Glyoxylate + Ammonia + Hydrogen peroxide (R00366, EC 1.4.3.3). Catalysed by D-amino-acid oxidase: MGG_08011, MGG_15667.
  Glyoxylate <=> (4R)-4-Hydroxy-2-oxoglutarate. (4R)-4-Hydroxy-2-oxoglutarate <=> Pyruvate + Glyoxylate (R00471, EC 4.1.3.16). Catalysed by 4-hydroxy-2-oxoglutarate aldolase: MGG_05159, MGG_07933, MGG_08615, MGG_16966.
  (4R)-4-Hydroxy-2-oxoglutarate <=> L-erythro-4-Hydroxyglutamate. L-erythro-4-Hydroxyglutamate + 2-Oxoglutarate <=> (4R)-4-Hydroxy-2-oxoglutarate + L-Glutamate (R05052, EC 2.6.1.1). Catalysed by aspartate aminotransferase, cytoplasmic: MGG_04156, MGG_05067; aspartate aminotransferase, mitochondrial: MGG_06530.
  L-erythro-4-Hydroxyglutamate <=> L-1-Pyrroline-3-hydroxy-5-carboxylate. L-1-Pyrroline-3-hydroxy-5-carboxylate + NAD+ + 2 H2O <=> L-erythro-4-Hydroxyglutamate + NADH + H+ (R04444, EC 1.2.1.88). Catalysed by 1-pyrroline-5-carboxylate dehydrogenase: MGG_17513.
  L-erythro-4-Hydroxyglutamate <=> L-1-Pyrroline-3-hydroxy-5-carboxylate. L-1-Pyrroline-3-hydroxy-5-carboxylate + NADP+ + 2 H2O <=> L-erythro-4-Hydroxyglutamate + NADPH + H+ (R04445, EC 1.2.1.88). Catalysed by 1-pyrroline-5-carboxylate dehydrogenase: MGG_17513.
  L-erythro-4-Hydroxyglutamate <=> L-4-Hydroxyglutamate semialdehyde. L-erythro-4-Hydroxyglutamate + NADH + H+ <=> L-4-Hydroxyglutamate semialdehyde + NAD+ + H2O (R05051, EC 1.2.1.88). Catalysed by 1-pyrroline-5-carboxylate dehydrogenase: MGG_17513.
  L-Serine + Glyoxylate <=> Glycine + Hydroxypyruvate. L-Serine + Pyruvate <=> Hydroxypyruvate + L-Alanine (R00585, EC 2.6.1.51). Catalysed by alanine-glyoxylate transaminase / serine-glyoxylate transaminase / serine-pyruvate transaminase: MGG_02525.
  Pyridoxine <=> Pyridoxine phosphate. ATP + Pyridoxine <=> ADP + Pyridoxine phosphate (R01909, EC 2.7.1.35). Catalysed by pyridoxine kinase: MGG_00517.
  Glycine <=> L-Threonine. L-Threonine <=> Glycine + Acetaldehyde (R00751, EC 4.1.2.48). Catalysed by threonine aldolase: MGG_11389.
  alpha-Aminopropiononitrile <=> Alanine. alpha-Aminopropiononitrile + 2 H2O <=> Alanine + Ammonia (R03542, EC 3.5.5.1). Catalysed by nitrilase: MGG_03280.
  gamma-Amino-gamma-cyanobutanoate <=> Glutamate. gamma-Amino-gamma-cyanobutanoate + 2 H2O <=> Glutamate + Ammonia (R01887, EC 3.5.5.1). Catalysed by nitrilase: MGG_03280.
  Pyruvate <=> (S)-Lactate. (S)-Lactate + 2 Ferricytochrome c <=> Pyruvate + 2 Ferrocytochrome c + 2 H+ (R00196, EC 1.1.2.3). Catalysed by L-lactate dehydrogenase (cytochrome): MGG_01723, MGG_13441, MGG_14264.
  (S)-Lactate <=> Acetate. (S)-Lactate + Oxygen <=> Acetate + CO2 + H2O (R00319, EC 1.13.12.4). Catalysed by lactate 2-monooxygenase: MGG_16456.
  Acetate <=> Acetyl-CoA. Acetyl-CoA + H2O <=> CoA + Acetate (R00227, EC 3.1.2.1). Catalysed by acetyl-CoA hydrolase: MGG_06609.
  Acetate <=> Acetyl adenylate. ATP + Acetate <=> Diphosphate + Acetyl adenylate (R00316, EC 6.2.1.1). Catalysed by acetyl-CoA synthetase: MGG_03201, MGG_04590.
  Acetyl adenylate <=> Acetyl-CoA. Acetyl adenylate + CoA <=> AMP + Acetyl-CoA (R00236, EC 6.2.1.1). Catalysed by acetyl-CoA synthetase: MGG_03201, MGG_04590.
  Acetaldehyde <=> Acetate. Acetaldehyde + NAD+ + H2O <=> Acetate + NADH + H+ (R00710, EC 1.2.1.3). Catalysed by aldehyde dehydrogenase (NAD+): MGG_00719, MGG_03900, MGG_05008, MGG_06551, MGG_07890.
  Pyruvate <=> (R)-Lactate. (R)-Lactate + 2 Ferricytochrome c <=> Pyruvate + 2 Ferrocytochrome c + 2 H+ (R00197, EC 1.1.2.4). Catalysed by D-lactate dehydrogenase (cytochrome): MGG_01202, MGG_12601.
  Acetyl phosphate <=> Acetate. Acetyl phosphate + H2O <=> Acetate + Orthophosphate (R00317, EC 3.6.1.7). Catalysed by acylphosphatase: MGG_04824.
  Pyruvate <=> Acetyl-CoA. Pyruvate + CoA + NAD+ <=> Acetyl-CoA + CO2 + NADH + H+ (R00209, EC 1.2.1.104). Catalysed by pyruvate dehydrogenase E1 component subunit alpha: MGG_06371; pyruvate dehydrogenase E1 component subunit beta: MGG_10569; dihydrolipoyl dehydrogenase: MGG_17072; pyruvate dehydrogenase E2 component (dihydrolipoyllysine-residue acetyltransferase): MGG_09878.
  Pyruvate <=> (S)-Lactate. (S)-Lactate + NAD+ <=> Pyruvate + NADH + H+ (R00703, EC 1.1.1.27). Catalysed by L-lactate dehydrogenase: MGG_10453.
  Pyruvate <=> (R)-Lactate. (R)-Lactate + NAD+ <=> Pyruvate + NADH + H+ (R00704, EC 1.1.1.28). Catalysed by D-lactate dehydrogenase: MGG_08725.
  Pyruvate <=> L-Cysteine. L-Cysteine + H2O <=> Hydrogen sulfide + Pyruvate + Ammonia (R00782, EC 4.4.1.1, 4.4.1.13). Catalysed by cystathionine gamma-lyase: MGG_10380; cysteine-S-conjugate beta-lyase: MGG_07074.
  L-Cystine <=> Thiocysteine. L-Cystine + H2O <=> Pyruvate + Ammonia + Thiocysteine (R02408, EC 4.4.1.1, 4.4.1.13). Catalysed by cystathionine gamma-lyase: MGG_10380; cysteine-S-conjugate beta-lyase: MGG_07074.
  L-Cysteate <=> 3-Sulfopyruvate. L-Cysteate + 2-Oxoglutarate <=> 3-Sulfopyruvate + L-Glutamate (R02433, EC 2.6.1.1). Catalysed by aspartate aminotransferase, cytoplasmic: MGG_04156, MGG_05067; aspartate aminotransferase, mitochondrial: MGG_06530.
  Pyruvate <=> Mercaptopyruvate. Mercaptopyruvate + Thioredoxin <=> Hydrogen sulfide + Pyruvate + Thioredoxin disulfide (R03105, EC 2.8.1.2). Catalysed by thiosulfate/3-mercaptopyruvate sulfurtransferase: MGG_04087.
  3-Sulfinylpyruvate <=> 3-Sulfino-L-alanine. 3-Sulfino-L-alanine + 2-Oxoglutarate <=> 3-Sulfinylpyruvate + L-Glutamate (R02619, EC 2.6.1.1). Catalysed by aspartate aminotransferase, cytoplasmic: MGG_04156, MGG_05067; aspartate aminotransferase, mitochondrial: MGG_06530.
  3-Sulfino-L-alanine <=> L-Cysteine. L-Cysteine + Oxygen <=> 3-Sulfino-L-alanine (R00893, EC 1.13.11.20). Catalysed by cysteine dioxygenase: MGG_06095.

The pathway described above: Metabolic pathways - Pyricularia oryzae
KEGG pathway mgr01100
